Exchange and demand reactions in Klebsiella pneumoniae subsp pneumoniae KPNIH21
Subsystem of AGORA2 Klebsiella pneumoniae subsp pneumoniae KPNIH21, a genome-scale metabolic model of Klebsiella pneumoniae subsp pneumoniae KPNIH21, version 2.01. It holds 2 reactions.

Boundary reactions, cytoplasm, leaves the system: N-Methyl-2-oxoglutaramate.

Boundary reactions, extracellular, both ways: mucolactone.